Glycolysis/gluconeogenesis in Staphylococcus aureus M1109
Subsystem of AGORA2 Staphylococcus aureus M1109, a genome-scale metabolic model of Staphylococcus aureus M1109, version 2.01. It holds 28 reactions and 32 genes.

- Ethanol + Nicotinamide adenine dinucleotide <-> Acetaldehyde + proton + Nicotinamide adenine dinucleotide - reduced in the cytosol. alcohol dehydrogenase (ethanol) (EC 1.1.1.1, 1.1.1.71), encoded by WW5_RS15475 or WW5_RS13270.
- Acetaldehyde + Water + Nicotinamide adenine dinucleotide -> Acetate + 2 proton + Nicotinamide adenine dinucleotide - reduced in the cytosol. Aldehyde Dehydrogenase (Acetaldehyde, NAD) (EC 1.2.1.3, 1.2.1.5), encoded by WW5_RS08620 or WW5_RS09680.
- Acetate + ATP + Coenzyme A -> Acetyl-CoA + AMP + Diphosphate in the cytosol. Acetyl Coenzyme A Synthetase (EC 6.2.1.1), encoded by WW5_RS07485.
- S-Acetyldihydrolipoamide + Coenzyme A <-> Acetyl-CoA + dihydrolipoamide in the cytosol. pyruvate dehydrogenase (dihydrolipoamide) reversible (EC 2.3.1.12), encoded by WW5_RS17830.
- dihydrolipoamide + Nicotinamide adenine dinucleotide -> proton + lipoamide + Nicotinamide adenine dinucleotide - reduced in the cytosol. pyruvate dehydrogenase (dihydrolipoamide dehydrogenase) (EC 1.8.1.4), encoded by WW5_RS06455 or WW5_RS17835 or WW5_RS15420.
- Acetaldehyde + Thiamine diphosphate <-> Hydroxy ethyl Thiamin diphosphate in the cytosol. Thiamin diphosphate carboxylase, encoded by WW5_RS13465.
- D-Glyceraldehyde + Water + Nicotinamide adenine dinucleotide -> D-glycerate + 2 proton + Nicotinamide adenine dinucleotide - reduced in the cytosol. aldehyde dehydrogenase D glyceraldehyde NAD, encoded by WW5_RS09680 or WW5_RS08620.
- D-Glycerate 2-phosphate <-> Water + Phosphoenolpyruvate in the cytosol. Enolase (EC 4.2.1.11), encoded by 1169265.3.1384_3.peg.
- ADP + proton + Phosphoenolpyruvate -> ATP + Pyruvate in the cytosol. Pyruvate Kinase (EC 2.7.1.40), encoded by 1169265.3.2419_36.peg.
- L-lactate + Nicotinamide adenine dinucleotide <-> proton + Nicotinamide adenine dinucleotide - reduced + Pyruvate in the cytosol. L-Lactate Dehydrogenase (EC 1.1.1.27), encoded by WW5_RS12035 or WW5_RS13725.
- ATP + D-Fructose 1-phosphate -> ADP + D-Fructose 1,6-bisphosphate + proton in the cytosol. fructose-1-phosphate kinase (EC 2.7.1.56), encoded by WW5_RS15940 and WW5_RS10050.
- D-Fructose 1,6-bisphosphate <-> Dihydroxyacetone phosphate + Glyceraldehyde 3-phosphate in the cytosol. Fructose-Bisphosphate Aldolase (EC 4.1.2.13), encoded by 1169265.3.540_4.peg or 1169265.3.65_5.peg.
- Dihydroxyacetone phosphate <-> Glyceraldehyde 3-phosphate in the cytosol. Triose-Phosphate Isomerase (EC 5.3.1.1), encoded by 1169265.3.1382_45.peg.
- Glyceraldehyde 3-phosphate + Nicotinamide adenine dinucleotide + hydrogenphosphate <-> 3-Phospho-D-glyceroyl phosphate + proton + Nicotinamide adenine dinucleotide - reduced in the cytosol. Glyceraldehyde-3-Phosphate Dehydrogenase (EC 1.2.1.12, 1.2.1.59), no gene assigned.
- 3-Phospho-D-glyceroyl phosphate + Water -> 3-Phospho-D-glycerate + proton + hydrogenphosphate in the cytosol. Acylphosphatase (EC 3.6.1.7), encoded by WW5_RS05905.
- 3-Phospho-D-glycerate + ATP <-> 3-Phospho-D-glyceroyl phosphate + ADP in the cytosol. Phosphoglycerate Kinase (EC 2.7.2.3), encoded by 1169265.3.1381_30.peg.
- Glyceraldehyde 3-phosphate + Nicotinamide adenine dinucleotide phosphate + hydrogenphosphate <-> 3-Phospho-D-glyceroyl phosphate + proton + Nicotinamide adenine dinucleotide phosphate - reduced in the cytosol. D-Glyceraldehyde-3-phosphate:NADP+ oxidoreductase(phosphorylating) (EC 1.2.1.13, 1.2.1.59), encoded by 1169265.3.2409_15.peg or 1169265.3.2645_12.peg.
- D-Glycerate 2-phosphate <-> 3-Phospho-D-glycerate in the cytosol. Phosphoglycerate Mutase (EC 5.4.2.1, 5.4.2.11, 5.4.2.12), encoded by 1169265.3.1383_34.peg or 1169265.3.355_33.peg.
- D-Fructose 1,6-bisphosphate + Water -> D-Fructose 6-phosphate + hydrogenphosphate in the cytosol. Fructose-Bisphosphatase (EC 3.1.3.11), encoded by 1169265.3.449_9.peg.
- beta-D-glucose 6-phosphate <-> D-Fructose 6-phosphate in the cytosol. beta-D-Glucose 6-phosphate ketol-isomerase (EC 5.3.1.9), encoded by WW5_RS17185.
- ATP + D-Fructose 6-phosphate -> ADP + D-Fructose 1,6-bisphosphate + proton in the cytosol. Phosphofructokinase (EC 2.7.1.11), encoded by 1169265.3.2420_22.peg.
- D-Glucose 6-phosphate <-> D-Fructose 6-phosphate in the cytosol. Glucose-6-Phosphate Isomerase (EC 5.3.1.9), encoded by 1169265.3.1554_27.peg.
- beta D-glucose <-> D-glucose in the cytosol. aldose 1-epimerase (glucose), reversible (EC 5.1.3.3), encoded by WW5_RS10740.
- ATP + D-glucose -> ADP + D-Glucose 6-phosphate + proton in the cytosol. Hexokinase (D-Glucose:ATP) (EC 2.7.1.1, 2.7.1.2), encoded by WW5_RS06595.
- D-Glucose 6-phosphate <-> beta-D-glucose 6-phosphate in the cytosol. alpha-D-Glucose 6-phosphate ketol-isomerase (EC 5.3.1.9), encoded by WW5_RS17185.
- D-Glucose 1-phosphate <-> D-Glucose 6-phosphate in the cytosol. Phosphoglucomutase (EC 5.4.2.2, 5.4.2.5, 5.4.2.8), no gene assigned.
- ATP + beta D-glucose -> ADP + beta-D-glucose 6-phosphate + proton in the cytosol. ATPD-glucose 6-phosphotransferase (EC 2.7.1.1), encoded by WW5_RS06595.
- ATP + D-Tagatose 6-phosphate -> ADP + proton + D-Tagatose 1,6-biphosphate in the cytosol. Phosphofructokinase (EC 2.7.1.11), encoded by (WW5_RS15940 and WW5_RS10050) or WW5_RS07315.

Genes: WW5_RS07485, WW5_RS05905, WW5_RS15475, WW5_RS13270, WW5_RS08620, WW5_RS09680, 1169265.3.1384_3.peg, 1169265.3.540_4.peg, 1169265.3.65_5.peg, 1169265.3.449_9.peg, WW5_RS15940, WW5_RS10050, WW5_RS17185, WW5_RS10740, 1169265.3.2409_15.peg, 1169265.3.2645_12.peg, WW5_RS06595, WW5_RS12035, WW5_RS13725, WW5_RS17830, WW5_RS06455, WW5_RS17835, WW5_RS15420, 1169265.3.2420_22.peg, WW5_RS07315, 1169265.3.1554_27.peg, 1169265.3.1381_30.peg, 1169265.3.1383_34.peg, 1169265.3.355_33.peg, 1169265.3.2419_36.peg, WW5_RS13465, 1169265.3.1382_45.peg